B_longum_NCC2705 (cumbof/muODE): 8-amino-7-oxononanoate biosynthesis IV
Organism: an organism or community that the file does not name
19 reactions and 5 genes.

1. Butyryl-[acyl-carrier protein]:malonyl-CoA C-acyltransferase(decarboxylating, oxoacyl- and enoyl-reducing), EC 2.3.1.85, 2.3.1.86
   H+ + NADH + But-2-enoyl-[acyl-carrier protein] -> NAD + Butyryl-ACP  (cytosol)
   Genes: NC_004307_2_1556 or NC_004307_2_1766 or NC_004307_2_361 or NC_004307_2_545 or NC_004307_2_988

2. Dodecanoyl-[acyl-carrier protein]:malonyl-CoA C-acyltransferase(decarboxylating, oxoacyl- and enoyl-reducing), EC 2.3.1.85, 2.3.1.86
   H+ + NADH + (2E)-Dodecenoyl-[acp] -> NAD + Dodecanoyl-ACP  (cytosol)
   Genes: NC_004307_2_1556 or NC_004307_2_1766 or NC_004307_2_361 or NC_004307_2_545 or NC_004307_2_988

3. (3R)-3-Hydroxybutanoyl-[acyl-carrier-protein] hydro-lyase, EC 2.3.1.85, 2.3.1.86
   D-3-Hydroxyhexanoyl-[acp] <-> H2O + (2E)-Hexenoyl-[acp]  (cytosol)
   Genes: NC_004307_2_1556 or NC_004307_2_1766 or NC_004307_2_361 or NC_004307_2_545 or NC_004307_2_988

4. Hexanoyl-[acyl-carrier protein]:malonyl-CoA C-acyltransferase(decarboxylating, oxoacyl- and enoyl-reducing), EC 2.3.1.85, 2.3.1.86
   H+ + NADH + (2E)-Hexenoyl-[acp] -> NAD + Hexanoyl-ACP  (cytosol)
   Genes: NC_004307_2_1556 or NC_004307_2_1766 or NC_004307_2_361 or NC_004307_2_545 or NC_004307_2_988

5. (3R)-3-Hydroxypalmitoyl-[acyl-carrier-protein] hydro-lyase, EC 2.3.1.85, 2.3.1.86
   R-3-hydroxypalmitoyl-acyl-carrierprotein- <-> H2O + (2E)-Hexadecenoyl-[acp]  (cytosol)
   Genes: NC_004307_2_1556 or NC_004307_2_1766 or NC_004307_2_361 or NC_004307_2_545 or NC_004307_2_988

6. Hexadecanoyl-[acyl-carrier protein]:malonyl-CoA C-acyltransferase(decarboxylating, oxoacyl- and enoyl-reducing), EC 2.3.1.85, 2.3.1.86
   H+ + NADH + (2E)-Hexadecenoyl-[acp] -> NAD + hexadecanoyl-acp  (cytosol)
   Genes: NC_004307_2_1556 or NC_004307_2_1766 or NC_004307_2_361 or NC_004307_2_545 or NC_004307_2_988

7. (3R)-3-Hydroxybutanoyl-[acyl-carrier-protein] hydro-lyase, EC 2.3.1.85, 2.3.1.86
   (R)-3-Hydroxyoctanoyl-[acyl-carrier protein] -> H2O + (2E)-Octenoyl-[acp]  (cytosol)
   Genes: NC_004307_2_1556 or NC_004307_2_1766 or NC_004307_2_361 or NC_004307_2_545 or NC_004307_2_988

8. Octanoyl-[acyl-carrier protein]:malonyl-CoA C-acyltransferase(decarboxylating, oxoacyl- and enoyl-reducing), EC 2.3.1.85, 2.3.1.86
   H+ + NADH + (2E)-Octenoyl-[acp] -> NAD + Octanoyl-ACP  (cytosol)
   Genes: NC_004307_2_1556 or NC_004307_2_1766 or NC_004307_2_361 or NC_004307_2_545 or NC_004307_2_988

9. (3R)-3-Hydroxypalmitoyl-[acyl-carrier-protein] hydro-lyase, EC 2.3.1.85, 2.3.1.86
   HMA <-> H2O + (2E)-Tetradecenoyl-[acp]  (cytosol)
   Genes: NC_004307_2_1556 or NC_004307_2_1766 or NC_004307_2_361 or NC_004307_2_545 or NC_004307_2_988

10. Tetradecanoyl-[acyl-carrier protein]:malonyl-CoA C-acyltransferase(decarboxylating, oxoacyl- and enoyl-reducing), EC 2.3.1.85, 2.3.1.86
   H+ + NADH + (2E)-Tetradecenoyl-[acp] -> NAD + Myristoyl-ACP  (cytosol)
   Genes: NC_004307_2_1556 or NC_004307_2_1766 or NC_004307_2_361 or NC_004307_2_545 or NC_004307_2_988

11. (3R)-3-Hydroxypalmitoyl-[acyl-carrier-protein]:NADP+ oxidoreductase, EC 2.3.1.85, 2.3.1.86
   NADP + R-3-hydroxypalmitoyl-acyl-carrierprotein- <-> H+ + NADPH + 3-oxohexadecanoyl-acp  (cytosol)
   Genes: NC_004307_2_1556 or NC_004307_2_1766 or NC_004307_2_361 or NC_004307_2_545 or NC_004307_2_988

12. (3R)-3-Hydroxyhexanoyl-[acyl-carrier-protein]:NADP+ oxidoreductase, EC 2.3.1.85, 2.3.1.86
   NADP + D-3-Hydroxyhexanoyl-[acp] <-> H+ + NADPH + 3-Oxohexanoyl-[acp]  (cytosol)
   Genes: NC_004307_2_1556 or NC_004307_2_1766 or NC_004307_2_361 or NC_004307_2_545 or NC_004307_2_988

13. (3R)-3-Hydroxydecanoyl-[acyl-carrier-protein]:NADP+ oxidoreductase, EC 2.3.1.85, 2.3.1.86
   H+ + NADPH + 3-oxodecanoyl-acp -> NADP + (R)-3-Hydroxydecanoyl-[acyl-carrier protein]  (cytosol)
   Genes: NC_004307_2_1556 or NC_004307_2_1766 or NC_004307_2_361 or NC_004307_2_545 or NC_004307_2_988

14. (3R)-3-Hydroxybutanoyl-[acyl-carrier-protein] hydro-lyase, EC 2.3.1.85, 2.3.1.86
   (R)-3-Hydroxydecanoyl-[acyl-carrier protein] <-> H2O + (2E)-Decenoyl-[acp]  (cytosol)
   Genes: NC_004307_2_1556 or NC_004307_2_1766 or NC_004307_2_361 or NC_004307_2_545 or NC_004307_2_988

15. Decanoyl-[acyl-carrier protein]:malonyl-CoA C-acyltransferase(decarboxylating, oxoacyl- and enoyl-reducing), EC 2.3.1.85, 2.3.1.86
   H+ + NADH + (2E)-Decenoyl-[acp] -> NAD + Decanoyl-ACP  (cytosol)
   Genes: NC_004307_2_1556 or NC_004307_2_1766 or NC_004307_2_361 or NC_004307_2_545 or NC_004307_2_988

16. (3R)-3-Hydroxybutanoyl-[acyl-carrier protein]:NADP+ oxidoreductase, EC 2.3.1.85, 2.3.1.86
   NADP + (R)-3-Hydroxybutanoyl-[acyl-carrier protein] <-> H+ + NADPH + Acetoacetyl-ACP  (cytosol)
   Genes: NC_004307_2_1556 or NC_004307_2_1766 or NC_004307_2_361 or NC_004307_2_545 or NC_004307_2_988

17. (3R)-3-Hydroxydodecanoyl-[acyl-carrier-protein]:NADP+ oxidoreductase, EC 2.3.1.85, 2.3.1.86
   NADP + D-3-Hydroxydodecanoyl-[acp] <-> H+ + NADPH + 3-oxododecanoyl-acp  (cytosol)
   Genes: NC_004307_2_1556 or NC_004307_2_1766 or NC_004307_2_361 or NC_004307_2_545 or NC_004307_2_988

18. (3R)-3-Hydroxyoctanoyl-[acyl-carrier-protein]:NADP+ oxidoreductase, EC 2.3.1.85, 2.3.1.86
   NADP + (R)-3-Hydroxyoctanoyl-[acyl-carrier protein] <-> H+ + NADPH + 3-oxooctanoyl-acp  (cytosol)
   Genes: NC_004307_2_1556 or NC_004307_2_1766 or NC_004307_2_361 or NC_004307_2_545 or NC_004307_2_988

19. (3R)-3-Hydroxytetradecanoyl-[acyl-carrier-protein]:NADP+ oxidoreductase, EC 2.3.1.85, 2.3.1.86
   NADP + HMA <-> H+ + NADPH + 3-oxotetradecanoyl-acp  (cytosol)
   Genes: NC_004307_2_1556 or NC_004307_2_1766 or NC_004307_2_361 or NC_004307_2_545 or NC_004307_2_988